One subsystem of 38289.55 (emmamglass/PATHGENN), a genome-scale metabolic model of Corynebacterium jeikeium: 12 reactions and 19 genes.
The model file names no subsystems; reactions are grouped by the subsystem or pathway that their identifiers have in BiGG, VMH, KEGG or MetaCyc, so a group may be only a fragment of its pathway.
Identifiers like coa:DR71_1813 are KEGG genes, often of other species, which seem to stand in for this genome's matching genes.

1. N-Succinyl-LL-2,6-diaminoheptanedioate amidohydrolase, EC 3.5.1.18
   N-Succinyl-L-2,6-diaminopimelate + H2O <-> LL-2,6-Diaminopimelate + Succinate  (cytosol)
   Genes: coa:DR71_1813 or sgg:SGGBAA2069_c18030

2. DAPE, EC 5.1.1.7
   LL-2,6-Diaminopimelate <-> meso-2,6-Diaminopimelate  (cytosol)
   Genes: coa:DR71_2065

3. DAP-decarboxylase, EC 4.1.1.20
   meso-2,6-Diaminopimelate + H+ -> L-Lysine + CO2  (cytosol)
   Genes: crd:CRES_0025 or coa:DR71_1862

4. N6-(L-1,3-Dicarboxypropyl)-L-Lysine:Nad+ Oxidoreductase (L-Lysine-Forming), EC 1.5.1.7
   Saccharopine + H2O + NAD <-> NADH + 2-Oxoglutarate + L-Lysine + H+  (cytosol)
   Genes: msm:MSMEG_4632

5. 2-Aminoadipic Aminotransferase, EC 2.6.1.39
   L-2-Aminoadipate + 2-Oxoglutarate <-> 2-Oxoadipate + L-Glutamate  (cytosol)
   Genes: ctm:Cabther_A1999 or boa:Bovatus_02363

6. N-Succinyl-L-2,6-Diaminoheptanedioate:2-Oxoglutarate Amino-Transferase, EC 2.6.1.17
   2-Oxoglutarate + N-Succinyl-L-2,6-diaminopimelate <-> L-Glutamate + N-Succinyl-L-2-amino-6-oxopimelate  (cytosol)
   Genes: coa:DR71_194 or crd:CRES_0728 or coa:DR71_166

7. Succinyl-Coa:2,3,4,5-Tetrahydropyridine-2,6-Dicarboxylate N-Succinyltransferase, EC 2.3.1.117
   Succinyl-CoA + tetrahydrodipicolinate + H2O <-> N-Succinyl-L-2-amino-6-oxopimelate + CoA  (cytosol)
   Genes: coa:DR71_1811 or coa:DR71_1808

8. meso-2,6-diaminoheptanedioate:NADP+ oxidoreductase (deaminating), EC 1.4.1.16
   H2O + NADP + meso-2,6-Diaminopimelate <-> L-2-Amino-6-oxopimelate + NADPH + NH3 + H+  (cytosol)
   Genes: coa:DR71_1201

9. Udp-N-Acetylmuramoyl-L-Alanyl-D-Glutamate:(L)-Meso-2,6-Diaminoheptanedioate Gamma-Ligase (Adp-Forming), EC 6.3.2.13
   ATP + meso-2,6-Diaminopimelate + UDP-N-acetylmuramoyl-L-alanyl-D-glutamate -> UDP-N-acetylmuramoyl-L-alanyl-D-gamma-glutamyl-meso-2-6-diaminopimelate + ADP + Phosphate + H+  (cytosol)
   Genes: coa:DR71_295

10. UDP-N-acetylmuramoyl-L-alanyl-D-glutamyl-meso-2,6-diaminopimeloyl-D-alanyl-D-alanine synthetase, EC 6.3.2.10, 6.3.2.15
   Ala-Ala + UDP-N-acetylmuramoyl-L-alanyl-D-gamma-glutamyl-meso-2-6-diaminopimelate + ATP <-> UDP-N-acetylmuramoyl-L-alanyl-D-glutamyl-6-carboxy-L-lysyl-D-alanyl- D-alanine + ADP + Phosphate + H+  (cytosol)
   Genes: coa:DR71_294 or slac:SKTS_14590 or hmo:HM1_1592

11. (S)-2,3,4,5-tetrahydropyridine-2,6-dicarboxylate:NAD(P)+ oxidoreductase, EC 1.3.1.26
   NAD + tetrahydrodipicolinate <-> Dihydrodipicolinate + NADH + H+  (cytosol)
   Genes: coa:DR71_2044

12. (S)-2,3,4,5-tetrahydropyridine-2,6-dicarboxylate:NAD(P)+ oxidoreductase, EC 1.3.1.26
   NADP + tetrahydrodipicolinate <-> NADPH + H+ + Dihydrodipicolinate  (cytosol)
   Genes: coa:DR71_2044

Subsystem: Lysine biosynthesis